Plant polysaccharide degradation in Enterococcus faecalis MMH594
Subsystem of AGORA2 Enterococcus faecalis MMH594, a genome-scale metabolic model of Enterococcus faecalis MMH594, version 2.01. It holds 6 reactions and 4 genes.

reaction | equation | compartment | EC | gene rule | PMID
UDP-apiose:apigenin 7-O-beta-D-glucoside 2-O-beta-D-apiofuranosyltransferase | Apigenin 7-O-beta-D-glucoside + UDP-apiose ⇌ Apigenin 7-O-[beta-D-apiosyl-(1->2)-beta-D-glucoside] + H+ + UDP | cytosol | - | EFMMH594_RS11025 | -
ATP:L-arabinose 1-phosphotransferase | L-arabinose + ATP ⇌ ADP + beta-L-Arabinose 1-phosphate | cytosol | - | WP_002387674.1 or EFMMH594_RS07660 | -
Digalacturonate hydrolase | Digalacturonate + H2O ⇌ 2 D-Galacturonate | cytosol | - | EFMMH594_RS03540 | -
Beta-2-1 fructan degradation, extracellular | 2 H2O + Kestose (2 fru, 1 glc inulin-type fructo-oligosaccharide) → 2 D-Fructose + D-glucose | extracellular space | 3.2.1.65 | - | -
Beta-2-1 fructan degradation, extracellular | 4 H2O + Kestopentaose (4 fru, 1 glc inulin-type fructo-oligosaccharide) → 4 D-Fructose + D-glucose | extracellular space | 3.2.1.65 | - | -
Beta-2-1 fructan degradation, extracellular | 3 H2O + Kestotetraose (3 fru, 1 glc inulin-type fructo-oligosaccharide) → 3 D-Fructose + D-glucose | extracellular space | 3.2.1.65 | - | -